output_pathwaytools_LF82 (PaulineGHG/aucomana), a genome-scale metabolic model of an organism or community that the file does not name: subsystems with one or two reactions (part 4 of 5)

phospholipases
- a phosphatidylcholine + H2O → a 2-acyl-sn-glycero-3-phosphocholine + a fatty acid + H+ in the cytosol. Phospholipase A1, encoded by LF82_1669.

phosphatidylcholine acyl editing
- a phosphatidylcholine + H2O → a 2-acyl-sn-glycero-3-phosphocholine + a fatty acid + H+ in the cytosol. Phospholipase A1, encoded by LF82_1669.
- a long-chain fatty acid + coenzyme A + ATP → a long-chain fatty acyl-CoA + diphosphate + AMP in the cytosol. Long-chain-fatty-acid--CoA ligase, encoded by LF82_0615.

glutathione-glutaredoxin redox reactions
- 2 glutathione + an oxidized glutaredoxin → glutathione disulfide + a glutaredoxin dithiol in the cytosol. glutaredoxin reductase (glutathione), no gene assigned.
- a protein with a disulfide bond + a glutaredoxin dithiol → a protein with reduced L-cysteine residues + an oxidized glutaredoxin in the cytosol. glutaredoxin-2, encoded by (LF82_0927) or (LF82_0928).

beta-alanine biosynthesis II
- coenzyme A + propanoate + ATP → propanoyl-CoA + diphosphate + AMP in the cytosol. Propionate--CoA ligase, encoded by LF82_1742.

(S)-propane-1,2-diol degradation
- propanoate + ATP ⇌ propanoyl phosphate + ADP in the cytosol. acetate kinase, encoded by (LF82_0017) or (LF82_2233).

heme b biosynthesis I (aerobic)
- protoheme + 2 H+ ⇌ protoporphyrin IX + Fe2+ in the cytosol. Ferrochelatase, encoded by LF82_0982.
- uroporphyrinogen-III + 4 H+ → coproporphyrinogen III + 4 CO2 in the cytosol. Uroporphyrinogen decarboxylase, encoded by LF82_0979.

heme b biosynthesis V (aerobic)
- protoheme + 2 H+ ⇌ protoporphyrin IX + Fe2+ in the cytosol. Ferrochelatase, encoded by LF82_0982.
- uroporphyrinogen-III + 4 H+ → coproporphyrinogen III + 4 CO2 in the cytosol. Uroporphyrinogen decarboxylase, encoded by LF82_0979.

PRPP biosynthesis
- ATP + D-ribose 5-phosphate ⇌ H+ + AMP + 5-phospho-α-D-ribose 1-diphosphate in the cytosol. ribose-phosphate pyrophosphokinase, encoded by LF82_1744.

4-amino-2-methyl-5-diphosphomethylpyrimidine biosynthesis
- 4-amino-2-methyl-5-(phosphooxymethyl)pyrimidine + ATP → 4-amino-2-methyl-5-(diphosphooxymethyl)pyrimidine + ADP in the cytosol. Phosphomethylpyrimidine kinase, encoded by LF82_2247.

hydroxymethylpyrimidine salvage
- 4-amino-2-methyl-5-(phosphooxymethyl)pyrimidine + ATP → 4-amino-2-methyl-5-(diphosphooxymethyl)pyrimidine + ADP in the cytosol. Phosphomethylpyrimidine kinase, encoded by LF82_2247.

L-arginine degradation VI (arginase 2 pathway)
- (S)-1-pyrroline-5-carboxylate + NAD(P)H + 2 H+ → L-proline + NAD(P)+ in the cytosol. Pyrroline-5-carboxylate reductase, encoded by LF82_1728.
- H+ + H2O + (S)-1-pyrroline-5-carboxylate ⇌ L-glutamate-5-semialdehyde in the cytosol. L-glutamate 5-semialdehyde dehydratase (spontaneous), no gene assigned.

L-proline biosynthesis III
- (S)-1-pyrroline-5-carboxylate + NAD(P)H + 2 H+ → L-proline + NAD(P)+ in the cytosol. Pyrroline-5-carboxylate reductase, encoded by LF82_1728.
- H+ + H2O + (S)-1-pyrroline-5-carboxylate ⇌ L-glutamate-5-semialdehyde in the cytosol. L-glutamate 5-semialdehyde dehydratase (spontaneous), no gene assigned.

reductive monocarboxylic acid cycle
- formate + acetyl-CoA ⇌ pyruvate + coenzyme A in the cytosol. Formate acetyltransferase 2, encoded by (LF82_2650) or (LF82_1622) or (LF82_1624).

rutin degradation
- quercetin + dioxygen → 2-protocatechuoylphloroglucinolcarboxylate + carbon monoxide in the cytosol. Pirin-like protein yhaK, encoded by LF82_3237.

queuosine biosynthesis II (queuine salvage)
- queuine + a guanine34 in tRNA → a queuosine34 in tRNA + guanine in the cytosol. Queuine tRNA-ribosyltransferase, encoded by LF82_2245.

L-glutamate degradation XI (reductive Stickland reaction)
- butanoyl-CoA + acetate ⇌ butanoate + acetyl-CoA in the cytosol. acetate CoA-transferase, encoded by (LF82_0185) or (LF82_0188).

succinate fermentation to butanoate
- butanoyl-CoA + acetate ⇌ butanoate + acetyl-CoA in the cytosol. acetate CoA-transferase, encoded by (LF82_0185) or (LF82_0188).

4-aminobutanoate degradation V
- butanoyl-CoA + acetate ⇌ butanoate + acetyl-CoA in the cytosol. acetate CoA-transferase, encoded by (LF82_0185) or (LF82_0188).

adenosylcobinamide-GDP biosynthesis from cobyrinate a,c-diamide
- a [reduced flavoprotein] + 2 cob(II)yrinate a,c-diamide-[corrinoid adenosyltranferase] → an [oxidized flavoprotein] + 2 cob(I)yrinate a,c-diamide-[corrinoid adenosyltranferase] + 2 H+ in the cytosol. Flavodoxin-1, encoded by LF82_0676.

hydrogen to fumarate electron transfer
- a menaquinol + fumarate ⇌ a menaquinone + succinate in the cytosol. Fumarate reductase, encoded by (LF82_0735) or (LF82_0733) or (LF82_0734) or (LF82_0732).
- a menaquinone [cytosol] + 2 H+ [cytosol] + H2 [extracellular] ⇌ a menaquinol [cytosol] + 2 H+ [extracellular]. hydrogen:menaquinone oxidoreductase, encoded by (LF82_1062) or (LF82_1055) or (LF82_1056) or (LF82_1057) or (LF82_1051).

NADH to fumarate electron transfer
- a menaquinol + fumarate ⇌ a menaquinone + succinate in the cytosol. Fumarate reductase, encoded by (LF82_0735) or (LF82_0733) or (LF82_0734) or (LF82_0732).

glycerol-3-phosphate to fumarate electron transfer
- a menaquinol + fumarate ⇌ a menaquinone + succinate in the cytosol. Fumarate reductase, encoded by (LF82_0735) or (LF82_0733) or (LF82_0734) or (LF82_0732).
- a menaquinone + sn-glycerol 3-phosphate → a menaquinol + glycerone phosphate in the cytosol. aerobic glycerol-3-phosphate dehydrogenase, encoded by (LF82_0865) or (LF82_0866) or (LF82_0863) or (LF82_0864).

ribose phosphorylation
- D-ribofuranose + ATP → D-ribofuranose 5-phosphate + ADP + H+ in the cytosol. ribokinase, encoded by LF82_1819.

putrescine degradation III
- acetyl-CoA + putrescine → N-acetylputrescine + coenzyme A + H+ in the cytosol. Spermidine N(1)-acetyltransferase, encoded by LF82_2163.

canavanine biosynthesis
- O-ureido-L-homoserine + L-aspartate + ATP → H+ + canavaninosuccinate + AMP + diphosphate in the cytosol. Argininosuccinate synthase, encoded by LF82_0121.
- canavaninosuccinate → L-canavanine + fumarate in the cytosol. Argininosuccinate lyase, encoded by LF82_0122.

L-phenylalanine biosynthesis I
- L-phenylalanine + 2-oxoglutarate ⇌ 3-phenyl-2-oxopropanoate + L-glutamate in the cytosol. Aspartate aminotransferase, encoded by (LF82_0174) or (LF82_2339).

L-phenylalanine degradation IV (mammalian, via side chain)
- L-phenylalanine + 2-oxoglutarate ⇌ 3-phenyl-2-oxopropanoate + L-glutamate in the cytosol. Aspartate aminotransferase, encoded by (LF82_0174) or (LF82_2339).

L-phenylalanine degradation III
- L-phenylalanine + 2-oxoglutarate ⇌ 3-phenyl-2-oxopropanoate + L-glutamate in the cytosol. Aspartate aminotransferase, encoded by (LF82_0174) or (LF82_2339).

L-phenylalanine degradation II (anaerobic)
- L-phenylalanine + 2-oxoglutarate ⇌ 3-phenyl-2-oxopropanoate + L-glutamate in the cytosol. Aspartate aminotransferase, encoded by (LF82_0174) or (LF82_2339).

L-phenylalanine degradation VI (Stickland reaction)
- L-phenylalanine + 2-oxoglutarate ⇌ 3-phenyl-2-oxopropanoate + L-glutamate in the cytosol. Aspartate aminotransferase, encoded by (LF82_0174) or (LF82_2339).

superpathway of sulfide oxidation (Acidithiobacillus ferrooxidans)
- 2 S-sulfanylglutathione + a reduced unknown two electron carrier ⇌ bisorganyltrisulfane + hydrogen sulfide + an oxidized unknown electron carrier in the cytosol. RXN-10851, no gene assigned.

8-oxo-(d)GTP detoxification I
- GTP + 2 hydroxyl radical → 8-oxo-GTP + H2O in the cytosol. RXN-11409, no gene assigned.
- dGTP + 2 hydroxyl radical → 8-oxo-dGTP + H2O in the cytosol. RXN-11410, no gene assigned.

8-oxo-(d)GTP detoxification II
- GTP + 2 hydroxyl radical → 8-oxo-GTP + H2O in the cytosol. RXN-11409, no gene assigned.
- dGTP + 2 hydroxyl radical → 8-oxo-dGTP + H2O in the cytosol. RXN-11410, no gene assigned.

8-amino-7-oxononanoate biosynthesis I
- a pimeloyl-[acp] + L-alanine + H+ → (8S)-8-amino-7-oxononanoate + CO2 + a soluble [acyl-carrier protein] in the cytosol. 8-amino-7-oxononanoate synthase, encoded by LF82_0237.

8-amino-7-oxononanoate biosynthesis IV
- a pimeloyl-[acp] + L-alanine + H+ → (8S)-8-amino-7-oxononanoate + CO2 + a soluble [acyl-carrier protein] in the cytosol. 8-amino-7-oxononanoate synthase, encoded by LF82_0237.

8-amino-7-oxononanoate biosynthesis II
- a pimeloyl-[acp] + L-alanine + H+ → (8S)-8-amino-7-oxononanoate + CO2 + a soluble [acyl-carrier protein] in the cytosol. 8-amino-7-oxononanoate synthase, encoded by LF82_0237.

pyruvate to cytochrome bd oxidase electron transfer
- pyruvate + H2O + a ubiquinone → CO2 + an ubiquinol + acetate in the cytosol. Pyruvate dehydrogenase [cytochrome], encoded by LF82_1694.
- 2 an ubiquinol [cytosol] + dioxygen [cytosol] + 4 H+ [cytosol] → 2 a ubiquinone [cytosol] + 4 H+ [extracellular] + 2 H2O [cytosol]. Cytochrome bd-II oxidase, encoded by (LF82_0102) or (LF82_0401) or (LF82_0101) or (LF82_0400) or (LF82_3254).

pyruvate to cytochrome bo oxidase electron transfer
- pyruvate + H2O + a ubiquinone → CO2 + an ubiquinol + acetate in the cytosol. Pyruvate dehydrogenase [cytochrome], encoded by LF82_1694.
- dioxygen [cytosol] + 5 H+ [cytosol] + 2 an ubiquinol [cytosol] → 2 H2O [cytosol] + 2 a ubiquinone [cytosol] + 5 H+ [extracellular]. Cytochrome o ubiquinol oxidase protein cyoD, encoded by (LF82_0406) or (LF82_0407).

(R)-cysteate degradation
- L-cysteate + 2-oxoglutarate ⇌ 3-sulfopyruvate + L-glutamate in the cytosol. Aspartate aminotransferase, encoded by LF82_0174.

coenzyme M biosynthesis II
- L-cysteate + 2-oxoglutarate ⇌ 3-sulfopyruvate + L-glutamate in the cytosol. Aspartate aminotransferase, encoded by LF82_0174.

sulfolactate degradation III
- L-cysteate + 2-oxoglutarate ⇌ 3-sulfopyruvate + L-glutamate in the cytosol. Aspartate aminotransferase, encoded by LF82_0174.

acetan biosynthesis
- UDP-α-D-glucose + di-trans,octa-cis-undecaprenyl phosphate → UMP + α-D-Glc-PP-Und in the cytosol. colanic biosynthesis UDP-glucose lipid carrier, encoded by LF82_2427.

xanthan biosynthesis
- UDP-α-D-glucose + di-trans,octa-cis-undecaprenyl phosphate → UMP + α-D-Glc-PP-Und in the cytosol. colanic biosynthesis UDP-glucose lipid carrier, encoded by LF82_2427.

L-ascorbate degradation IV
- L-idonate + NAD+ → 5-dehydro-D-gluconate + NADH + H+ in the cytosol. L-idonate 5-dehydrogenase, encoded by LF82_1089.

hydrogen production V
- a reduced hydrogenase 3 + H+ → H2 + an oxidized hydrogenase 3 in the cytosol. hydrogenase, encoded by (LF82_1065) or (LF82_1069) or (LF82_1064) or (LF82_1068) or (LF82_1066) or (LF82_1067).

tRNA methylation (yeast)
- S-adenosyl-L-methionine + a guanine10 in tRNA → an N2-methylguanine10 in tRNA + S-adenosyl-L-homocysteine + H+ in the cytosol. tRNA guanosine-2'-O-methyltransferase, encoded by LF82_2306.

starch degradation II
- a glucan + maltotriose ⇌ a glucan + D-glucopyranose in the cytosol. 4-alpha-glucanotransferase, encoded by LF82_1264.

two-component alkanesulfonate monooxygenase
- FMN + NADPH + 2 H+ → FMNH2 + NADP+ in the cytosol. FMN reductase, encoded by (LF82_2192) or (LF82_2054).
- an alkylsulfonate + FMNH2 + dioxygen → an aldehyde + sulfite + H2O + FMN + 2 H+ in the cytosol. alkanesulfonate monooxygenase, encoded by LF82_2191.

4-oxopentanoate degradation
- acetyl-CoA + propanoyl-CoA ⇌ 3-oxopentanoyl-CoA + coenzyme A in the cytosol. acetyl-CoA acetyltransferase, encoded by (LF82_0186) or (LF82_3647).

valproate beta-oxidation
- acetyl-CoA + propanoyl-CoA ⇌ 3-oxopentanoyl-CoA + coenzyme A in the cytosol. acetyl-CoA acetyltransferase, encoded by (LF82_0186) or (LF82_3647).

thiamine diphosphate biosynthesis III (Staphylococcus)
- 2-(2-carboxy-4-methylthiazol-5-yl)ethyl phosphate + 4-amino-2-methyl-5-(diphosphooxymethyl)pyrimidine + 2 H+ → thiamine phosphate + CO2 + diphosphate in the cytosol. Thiamine-phosphate pyrophosphorylase, encoded by LF82_2248.

thiamine diphosphate biosynthesis II (Bacillus)
- 2-(2-carboxy-4-methylthiazol-5-yl)ethyl phosphate + 4-amino-2-methyl-5-(diphosphooxymethyl)pyrimidine + 2 H+ → thiamine phosphate + CO2 + diphosphate in the cytosol. Thiamine-phosphate pyrophosphorylase, encoded by LF82_2248.
- thiamine phosphate + ATP → thiamine diphosphate + ADP in the cytosol. Thiamine-monophosphate kinase, encoded by LF82_2254.

thiamine diphosphate biosynthesis I (E. coli)
- 2-[(2R,5Z)-2-carboxy-4-methylthiazol-5(2H)-ylidene]ethyl phosphate + 4-amino-2-methyl-5-(diphosphooxymethyl)pyrimidine + 2 H+ → thiamine phosphate + CO2 + diphosphate in the cytosol. thiamin phosphate synthase, encoded by LF82_2248.
- thiamine phosphate + ATP → thiamine diphosphate + ADP in the cytosol. Thiamine-monophosphate kinase, encoded by LF82_2254.

NADH repair (prokaryotes)
- NADH + H2O → (S)-NADHX in the cytosol. RXN-12753, no gene assigned.
- NADH + H2O → (R)-NADHX in the cytosol. RXN-12754, no gene assigned.

NADH repair
- NADH + H2O → (S)-NADHX in the cytosol. RXN-12753, no gene assigned.
- NADH + H2O → (R)-NADHX in the cytosol. RXN-12754, no gene assigned.

lipoate biosynthesis and incorporation III (Bacillus)
- an octanoyl-[acp] + [glycine cleavage system lipoyl-carrier protein]-L-lysine → a [glycine-cleavage complex H protein] N6-octanoyl-L-lysine + a soluble [acyl-carrier protein] + H+ in the cytosol. octanoyl:GcvH transferase, encoded by LF82_1200.
- a [lipoyl-carrier protein] N6-octanoyl-L-lysine + 2 a reduced ferredoxin [iron-sulfur] cluster + 2 S-adenosyl-L-methionine + an [Fe-S] cluster scaffold protein carrying a [4Fe-4S]+2 cluster + 6 H+ → a [lipoyl-carrier protein]-N6-[(R)-dihydrolipoyl]-L-lysine + 2 5'-deoxyadenosine + 2 L-methionine + 2 S2- + an [Fe-S] cluster scaffold protein + 4 Fe2+ + 2 an oxidized ferredoxin [iron-sulfur] cluster in the cytosol. Lipoyl synthase, encoded by LF82_1199.

lipoate salvage II
- H+ + (R)-lipoate + ATP → [(R)-lipoyl]adenylate + diphosphate in the cytosol. Lipoate-protein ligase A, encoded by LF82_1219.
- [(R)-lipoyl]adenylate + [glycine cleavage system lipoyl-carrier protein]-L-lysine → a [glycine-cleavage complex H protein] N6-[(R)-lipoyl]-L-lysine + AMP + 2 H+ in the cytosol. Lipoate-protein ligase A, encoded by LF82_1219.

fatty acid salvage
- 3-oxodecanoyl-CoA + coenzyme A → octanoyl-CoA + acetyl-CoA in the cytosol. Fatty acid oxidation complex subunit alpha, encoded by (LF82_0619) or (LF82_0614).

diacylglycerol and triacylglycerol biosynthesis
- an acyl-CoA + sn-glycerol 3-phosphate → a 1-acyl-sn-glycerol 3-phosphate + coenzyme A in the cytosol. glycerol-3-phosphate acyltransferase, encoded by LF82_1671.
- an acyl-CoA + a 1-acyl-sn-glycerol 3-phosphate → a 1,2-diacyl-sn-glycerol 3-phosphate + coenzyme A in the cytosol. 1-acyl-sn-glycerol-3-phosphate acyltransferase, encoded by LF82_1672.

tunicamycin biosynthesis
- UMP + H2O → uridine + phosphate in the cytosol. 5'-nucleotidase yfbR, encoded by (LF82_3053) or (LF82_3495).

phospholipid remodeling (phosphatidylethanolamine, yeast)
- sn-glycero-3-phosphoethanolamine + H2O → sn-glycerol 3-phosphate + ethanolamine + H+ in the cytosol. glycerophosphorylethanolamine phosphodiesterase, encoded by (LF82_0871) or (LF82_2363).

[2Fe-2S] iron-sulfur cluster biosynthesis
- L-cysteine + a [cysteine desulfurase]-S-sulfanyl-[disordered-form scaffold protein] complex → L-alanine + an S-sulfanyl-[cysteine desulfurase]-S-sulfanyl-[disordered-form scaffold protein] complex in the cytosol. cysteine desulfurase (tRNA sulfurtransferase), PLP-dependent, encoded by LF82_1122.
- L-cysteine + an [L-cysteine desulfurase] → L-alanine + an S-sulfanyl-[L-cysteine desulfurase] in the cytosol. cysteine desulfurase (tRNA sulfurtransferase), PLP-dependent, encoded by LF82_1122.

D-sorbitol degradation I
- keto-D-fructose → β-D-fructofuranose in the cytosol. RXN-14515, no gene assigned.

L-ascorbate biosynthesis IV (animals, D-glucuronate pathway)
- D-glucopyranuronate ⇌ aldehydo-D-glucuronate in the cytosol. RXN-14693, no gene assigned.

D-glucuronate degradation I
- D-glucopyranuronate ⇌ aldehydo-D-glucuronate in the cytosol. RXN-14693, no gene assigned.

UDP-alpha-D-glucuronate biosynthesis (from myo-inositol)
- D-glucopyranuronate ⇌ aldehydo-D-glucuronate in the cytosol. RXN-14693, no gene assigned.

dimethyl sulfide degradation II (oxidation)
- methanesulfinate + dioxygen + FMNH2 → methanesulfonate + H2O + FMN + H+ in the cytosol. RXN-14710, no gene assigned.
- methanesulfonate + dioxygen + FMNH2 → formaldehyde + sulfite + H2O + FMN + 2 H+ in the cytosol. alkanesulfonate monooxygenase, encoded by LF82_2191.

D-arabinose degradation III
- D-arabinofuranose ⇌ D-Arabinose in the cytosol. RXN-14807, no gene assigned.

lincomycin A biosynthesis
- keto-D-fructose 6-phosphate ⇌ β-D-fructofuranose 6-phosphate in the cytosol. RXN-14812, no gene assigned.

L-methionine degradation II
- (2Z)-2-aminobut-2-enoate → 2-iminobutanoate in the cytosol. RXN-15121, no gene assigned.
- 2-iminobutanoate + H2O + H+ → 2-oxobutanoate + ammonium in the cytosol. RXN-15123, no gene assigned.

felinine and 3-methyl-3-sulfanylbutan-1-ol biosynthesis
- 2-aminoprop-2-enoate → 2-iminopropanoate in the cytosol. RXN-15124, no gene assigned.
- 2-iminopropanoate + H2O → pyruvate + ammonium in the cytosol. RXN-15127, no gene assigned.

L-cysteine degradation II
- 2-aminoprop-2-enoate → 2-iminopropanoate in the cytosol. RXN-15124, no gene assigned.
- 2-iminopropanoate + H2O → pyruvate + ammonium in the cytosol. RXN-15127, no gene assigned.

L-tryptophan degradation II (via pyruvate)
- 2-aminoprop-2-enoate → 2-iminopropanoate in the cytosol. RXN-15124, no gene assigned.
- 2-iminopropanoate + H2O → pyruvate + ammonium in the cytosol. RXN-15127, no gene assigned.

glutathione-mediated detoxification I
- 2-aminoprop-2-enoate → 2-iminopropanoate in the cytosol. RXN-15124, no gene assigned.
- 2-iminopropanoate + H2O → pyruvate + ammonium in the cytosol. RXN-15127, no gene assigned.

L-phenylalanine biosynthesis III (cytosolic, plants)
- L-tyrosine + 3-phenyl-2-oxopropanoate ⇌ 3-(4-hydroxyphenyl)pyruvate + L-phenylalanine in the cytosol. Aromatic-amino-acid aminotransferase, encoded by LF82_2339.

luteolin triglucuronide degradation
- luteolin 7-O-[β-D-glucosyluronate-(1,2)-β-D-glucosiduronate]-4'-O-β-D-glucosiduronate + H2O → luteolin 7-O-β-D-diglucuronide + β-D-glucuronate in the cytosol. luteolin triglucoronide β-glucuronidase, encoded by LF82_2368.
- luteolin 7-O-β-D-glucuronide + H2O → luteolin + β-D-glucuronate + H+ in the cytosol. luteolin monoglucuronide β-glucuronidase, encoded by LF82_2368.

Rapoport-Luebering glycolytic shunt
- a [protein]-L-histidine + 2,3-diphospho-D-glycerate ⇌ a [protein]-Nπ-phospho-L-histidine + 3-phospho-D-glycerate in the cytosol. phosphoglycerate mutase gpmB, encoded by LF82_3719.

glycerol-3-phosphate to hydrogen peroxide electron transport
- a menaquinone + sn-glycerol 3-phosphate → a menaquinol + glycerone phosphate in the cytosol. aerobic glycerol-3-phosphate dehydrogenase, encoded by (LF82_0865) or (LF82_0866) or (LF82_0863) or (LF82_0864).

nitrate reduction IX (dissimilatory)
- a menaquinone + sn-glycerol 3-phosphate → a menaquinol + glycerone phosphate in the cytosol. aerobic glycerol-3-phosphate dehydrogenase, encoded by (LF82_0865) or (LF82_0866) or (LF82_0863) or (LF82_0864).
- nitrate [cytosol] + 2 H+ [cytosol] + a menaquinol [cytosol] → nitrite [cytosol] + H2O [cytosol] + a menaquinone [cytosol] + 2 H+ [extracellular]. Respiratory nitrate reductase 2, encoded by (LF82_1471) or (LF82_1472) or (LF82_1468).

glycerol-3-phosphate shuttle
- an electron-transfer quinone + sn-glycerol 3-phosphate → an electron-transfer quinol + glycerone phosphate in the cytosol. aerobic glycerol-3-phosphate dehydrogenase, encoded by LF82_0866.

ursodeoxycholate biosynthesis (bacteria)
- chenodeoxycholate + NAD+ → 7-oxolithocholate + NADH + H+ in the cytosol. chenodeoxycholate dehydrogenase, encoded by LF82_0973.

L-cysteine biosynthesis II (tRNA-dependent)
- an L-cysteinyl-[tRNACys] + H2O → L-cysteine + a tRNACys + H+ in the cytosol. Peptidyl-tRNA hydrolase, encoded by LF82_1764.

triclosan resistance
- a trans-2-enoyl-[acyl-carrier protein] + NADH + H+ → a 2,3,4-saturated fatty acyl-[acp] + NAD+ in the cytosol. enoyl-[acyl-carrier-protein] reductase [NadH], encoded by LF82_0610.

echinomycin and triostin A biosynthesis
- quinoxaline-2-carboxyl adenylate + an aryl-carrier protein → a quinoxaline-2-carboxyl-[aryl-carrier protein] + AMP + H+ in the cytosol. acyl carrier protein, encoded by (LF82_485) or (LF82_0021).

lupulone and humulone biosynthesis
- ATP + 3-methylbutanoate + coenzyme A → diphosphate + AMP + 3-methylbutanoyl-CoA in the cytosol. acetyl-coenzyme A synthetase, encoded by LF82_0030.

colupulone and cohumulone biosynthesis
- ATP + isobutanoate + coenzyme A → diphosphate + AMP + isobutanoyl-CoA in the cytosol. acetyl-coenzyme A synthetase, encoded by LF82_0030.

adlupulone and adhumulone biosynthesis
- ATP + 2-methylbutanoate + coenzyme A → diphosphate + AMP + (2S)-2-methylbutanoyl-CoA in the cytosol. acetyl-coenzyme A synthetase, encoded by LF82_0030.

5-oxo-L-proline metabolism
- γ-L-glutamyl 5-phosphate → 5-oxo-L-proline + phosphate + H+ in the cytosol. RXN-19022, no gene assigned.

sulfide oxidation IV (metazoa)
- S-sulfanylglutathione + sulfite + H+ → glutathione + thiosulfate in the cytosol. Thiosulfate sulfurtransferase glpE, encoded by (LF82_3588) or (LF82_0867).

benzimidazolyl adenosylcobamide biosynthesis from adenosylcobinamide-GDP
- adenosylcobinamide-GDP + benzimidazole ribotide phosphate → Coα-[α-(benzimidazolyl)]-Coβ-adenosylcobamide 5'-phosphate + GMP + H+ in the cytosol. Cobalamin synthase, encoded by LF82_0335.
- Coα-[α-(benzimidazolyl)]-Coβ-adenosylcobamide 5'-phosphate + H2O → Coα-[α-(benzimidazolyl)]-Coβ-adenosylcobamide + phosphate in the cytosol. alpha-ribazole phosphatase, encoded by LF82_0334.

5-methylbenzimidazolyl adenosylcobamide biosynthesis from adenosylcobinamide-GDP
- adenosylcobinamide-GDP + 5-methylbenzimidazole ribotide phosphate → Coα-[α-(5-methylbenzimidazolyl)]-Coβ-adenosylcobamide 5'-phosphate + GMP + H+ in the cytosol. Cobalamin synthase, encoded by LF82_0335.
- Coα-[α-(5-methylbenzimidazolyl)]-Coβ-adenosylcobamide 5'-phosphate + H2O → Coα-[α-(5-methylbenzimidazolyl)]-Coβ-adenosylcobamide + phosphate in the cytosol. alpha-ribazole phosphatase, encoded by LF82_0334.

adeninyl adenosylcobamide biosynthesis from adenosylcobinamide-GDP
- adenosylcobinamide-GDP + adenine ribotide phosphate → Coα-[α-(adenin-9-yl)]-Coβ-adenosylcobamide 5'-phosphate + GMP + H+ in the cytosol. Cobalamin synthase, encoded by LF82_0335.
- Coα-[α-(adenin-9-yl)]-Coβ-adenosylcobamide 5'-phosphate + H2O → Coα-[α-(adenin-7-yl)]-Coβ-adenosylcobamide + phosphate in the cytosol. alpha-ribazole phosphatase, encoded by LF82_0334.

2-methyladeninyl adenosylcobamide biosynthesis from adenosylcobinamide-GDP
- adenosylcobinamide-GDP + 2-methyladenine ribotide phosphate → Coα-[α-(2-methyladenin-9-yl)]-Coβ-adenosylcobamide 5'-phosphate + GMP + H+ in the cytosol. Cobalamin synthase, encoded by LF82_0335.
- Coα-[α-(2-methyladenin-9-yl)]-Coβ-adenosylcobamide 5'-phosphate + H2O → Coα-[α-(2-methyladenin-7-yl)]-Coβ-adenosylcobamide + phosphate in the cytosol. alpha-ribazole phosphatase, encoded by LF82_0334.

petrobactin biosynthesis
- an apo-[aryl-carrier protein] + coenzyme A → adenosine 3',5'-bisphosphate + a holo-[aryl-carrier protein] + H+ in the cytosol. Holo-[acyl-carrier-protein] synthase, encoded by LF82_0022.

ophthalmate biosynthesis
- L-glutamate + (S)-2-aminobutanoate + ATP → γ-L-glutamyl-(S)-2-aminobutanoate + ADP + phosphate + H+ in the cytosol. glutamate--cysteine ligase, encoded by LF82_0930.
- glycine + γ-L-glutamyl-(S)-2-aminobutanoate + ATP → ophthalmate + ADP + phosphate + H+ in the cytosol. glutathione synthetase, encoded by LF82_0931.

cellulose degradation II (fungi)
- cellulose + H2O → 2 a cellodextrin in the cytosol. endoglucanase, encoded by LF82_0217.

NADPH repair (prokaryotes)
- NADPH + H2O → (R)-NADPHX in the cytosol. RXN-20456, no gene assigned.
- NADPH + H2O → (S)-NADPHX in the cytosol. RXN-20457, no gene assigned.

NADPH repair (eukaryotes)
- NADPH + H2O → (R)-NADPHX in the cytosol. RXN-20456, no gene assigned.
- NADPH + H2O → (S)-NADPHX in the cytosol. RXN-20457, no gene assigned.

bryostatin biosynthesis
- malonyl-CoA + a holo [BryU acyl-carrier protein] → coenzyme A + a malonyl-[BryU acyl-carrier protein] in the cytosol. Malonyl CoA-acyl carrier protein transacylase, encoded by LF82_0606.
- malonyl-CoA + a holo [BryP acyl-carrier protein] → coenzyme A + a malonyl-[BryP acyl-carrier protein] in the cytosol. Malonyl CoA-acyl carrier protein transacylase, encoded by LF82_0606.

shikimate degradation II
- shikimate + NAD+ → 3-dehydroshikimate + NADH + H+ in the cytosol. Quinate/shikimate dehydrogenase, encoded by LF82_2870.

pederin biosynthesis
- malonyl-CoA + a holo [PedD acyl-carrier protein] → coenzyme A + a malonyl-[PedD acyl-carrier protein] in the cytosol. Malonyl CoA-acyl carrier protein transacylase, encoded by LF82_0606.
- malonyl-CoA + a holo [PedN acyl-carrier protein] → coenzyme A + a malonyl[PedN acyl-carrier protein] in the cytosol. Malonyl CoA-acyl carrier protein transacylase, encoded by LF82_0606.

anandamide biosynthesis I
- sn-glycero-3-phospho-N-(arachidonoyl)ethanolamine + H2O → anandamide + sn-glycerol 3-phosphate + H+ in the cytosol. glycerophosphoryl diester phosphodiesterase, encoded by (LF82_0871) or (LF82_2363).
- an N-arachidonoyl-phosphatidylethanolamine + H2O → an N-arachidonoyl-2-acyl-1-lysophosphatidylethanolamine + a fatty acid + H+ in the cytosol. Phospholipase A1, encoded by LF82_1669.

fructosyllysine and glucosyllysine metabolism
- keto-D-fructose + L-lysine → N6-(D-glucosyl)-L-lysine + H2O in the cytosol. RXN-20900, no gene assigned.

arsenite methylation (bacterial)
- arsenous acid + 3 glutathione → arsenic triglutathione + 3 H2O in the cytosol. RXN-21019, no gene assigned.

arsenate detoxification I
- arsenate + glutathione + a glutaredoxin dithiol + 2 H+ → arsenous acid + a [glutaredoxin]-glutathione disulfide + H2O in the cytosol. Arsenate reductase, encoded by LF82_0152.
- arsenous acid + 3 glutathione → arsenic triglutathione + 3 H2O in the cytosol. RXN-21019, no gene assigned.

arsenic detoxification (mammals)
- arsenous acid + 3 glutathione → arsenic triglutathione + 3 H2O in the cytosol. RXN-21019, no gene assigned.

L-ascorbate degradation V
- dehydroascorbate + H2O → 2,3-didehydro-L-gulonate in the cytosol. L-Dehydroascorbate lactonohydrolase, no gene assigned.

cytidylyl molybdenum cofactor sulfurylation
- L-cysteine + a [cytidylyl molybdenum cofactor chaperone]-cytidylyl molybdenum cofactor + a reduced unknown two electron carrier → L-alanine + a [cytidylyl molybdenum cofactor chaperone]-cytidylyl molybdenum cofactor (sulfo-dioxo) + H2O + an oxidized unknown electron carrier in the cytosol. cysteine desulfurase (tRNA sulfurtransferase), PLP-dependent, encoded by LF82_1122.

bis(guanylyl molybdopterin) cofactor sulfurylation
- an [L-cysteine desulfurase]-S-sulfanyl-L-cysteine + a [bis(guanylyl molybdopterin) cofactor chaperone]-L-cysteine → an [L-cysteine desulfurase]-L-cysteine + a [bis(guanylyl molybdopterin) cofactor chaperone]-S-sulfanyl-L-cysteine in the cytosol. cysteine desulfurase (tRNA sulfurtransferase), PLP-dependent, encoded by LF82_1122.
- L-cysteine + an [L-cysteine desulfurase]-L-cysteine → L-alanine + an [L-cysteine desulfurase]-S-sulfanyl-L-cysteine in the cytosol. cysteine desulfurase (tRNA sulfurtransferase), PLP-dependent, encoded by LF82_1122.

acrylate degradation II
- coenzyme A + acrylate + ATP → acryloyl-CoA + diphosphate + AMP in the cytosol. Propionate--CoA ligase, encoded by LF82_1742.

Kdo transfer to lipid IVA (P. gingivalis)
- CMP-3-deoxy-β-D-manno-octulosonate + lipid IVA (P. gingivalis) → α-Kdo-(2→6)-lipid IVA (P. gingivalis) + CMP + H+ in the cytosol. 3-deoxy-D-manno-octulosonic-acid transferase, encoded by LF82_2419.

formaldehyde oxidation II (glutathione-dependent)
- formaldehyde + glutathione → S-(hydroxymethyl)glutathione in the cytosol. S-(hydroxymethyl)glutathione synthase, no gene assigned.
- S-(hydroxymethyl)glutathione + NAD(P)+ → S-formylglutathione + NAD(P)H + H+ in the cytosol. alcohol dehydrogenase class 3, encoded by LF82_0737.

ammonia oxidation III
- pyruvate + hydroxylamine → pyruvic oxime + H2O in the cytosol. RXN-3482, no gene assigned.

trehalose biosynthesis V
- a glycogen + H2O → a maltodextrin in the cytosol. glycogen debranching enzyme, encoded by LF82_0841.

pyruvate fermentation to acetate VIII
- pyruvate + H+ → acetaldehyde + CO2 in the cytosol. Pyruvate dehydrogenase [cytochrome], encoded by LF82_1694.
- acetaldehyde + NADP+ + H2O → acetate + NADPH + 2 H+ in the cytosol. aldehyde dehydrogenase B, encoded by LF82_0065.

long chain fatty acid ester synthesis (engineered)
- pyruvate + H+ → acetaldehyde + CO2 in the cytosol. Pyruvate dehydrogenase [cytochrome], encoded by LF82_1694.
- a long-chain fatty acid + coenzyme A + ATP → a long-chain fatty acyl-CoA + diphosphate + AMP in the cytosol. Long-chain-fatty-acid--CoA ligase, encoded by LF82_0615.

acetaldehyde biosynthesis II
- pyruvate + H+ → acetaldehyde + CO2 in the cytosol. Pyruvate dehydrogenase [cytochrome], encoded by LF82_1694.

spermine and spermidine degradation II
- 4-aminobutanal ⇌ 1-pyrroline + H2O in the cytosol. rxn05118, no gene assigned.

gamma-glutamyl cycle
- glutathione + a proteinogenic amino acid → an α-(γ-L-glutamyl)-L-amino acid + L-cysteinylglycine in the cytosol. Gamma-glutamyltranspeptidase, encoded by LF82_0824.

sterculate biosynthesis
- S-adenosyl-L-methionine + a [phospholipid]-oleate → a [phospholipid]-dihydrosterculate + S-adenosyl-L-homocysteine + H+ in the cytosol. Cyclopropane-fatty-acyl-phospholipid synthase, encoded by LF82_0286.

glycogen biosynthesis II (from UDP-D-Glucose)
- a glucosylated glycogenin → a glycogen in the cytosol. 1,4-alpha-glucan-branching enzyme, encoded by LF82_0837.

2-oxoisovalerate decarboxylation to isobutanoyl-CoA
- an [apo BCAA dehydrogenase E2 protein] N6-dihydrolipoyl-L-lysine + NAD+ ⇌ NADH + H+ + a [BCAA dehydrogenase E2 protein] N6-lipoyl-L-lysine in the cytosol. Dihydrolipoyl dehydrogenase, encoded by (LF82_1218) or (LF82_727).

wax esters biosynthesis II
- a long-chain fatty acid + coenzyme A + ATP → a long-chain fatty acyl-CoA + diphosphate + AMP in the cytosol. Long-chain-fatty-acid--CoA ligase, encoded by LF82_0615.

alkane biosynthesis II
- a long-chain fatty acid + coenzyme A + ATP → a long-chain fatty acyl-CoA + diphosphate + AMP in the cytosol. Long-chain-fatty-acid--CoA ligase, encoded by LF82_0615.

long-chain fatty acid activation
- a long-chain fatty acid + coenzyme A + ATP → a long-chain fatty acyl-CoA + diphosphate + AMP in the cytosol. Long-chain-fatty-acid--CoA ligase, encoded by LF82_0615.

sucrose degradation V (sucrose alpha-glucosidase)
- β-D-fructofuranose 1-phosphate ⇌ glycerone phosphate + D-glyceraldehyde in the cytosol. Fructose-bisphosphate aldolase, encoded by LF82_538.
- D-glyceraldehyde 3-phosphate ⇌ glycerone phosphate in the cytosol. Triosephosphate isomerase, encoded by LF82_2292.

methylglyoxal degradation VI
- (R)-lactaldehyde + NADH + H+ → (R)-propane-1,2-diol + NAD+ in the cytosol. Lactaldehyde reductase, encoded by LF82_0772.

lipoate salvage I
- H+ + (R)-lipoate + ATP → [(R)-lipoyl]adenylate + diphosphate in the cytosol. Lipoate-protein ligase A, encoded by LF82_1219.
- [(R)-lipoyl]adenylate + a [lipoyl-carrier protein]-L-lysine → a [lipoyl-carrier protein]-N6-[(R)-lipoyl]-L-lysine + AMP + 2 H+ in the cytosol. Lipoate-protein ligase A, encoded by LF82_1219.

cob(II)yrinate a,c-diamide biosynthesis II (late cobalt incorporation)
- S-adenosyl-L-methionine + uroporphyrinogen-III → H+ + S-adenosyl-L-homocysteine + precorrin-1 in the cytosol. uroporphyrinogen-III C-methyltransferase, encoded by (LF82_0414) or (LF82_0985).
- S-adenosyl-L-methionine + precorrin-1 → S-adenosyl-L-homocysteine + precorrin-2 in the cytosol. uroporphyrinogen-III C-methyltransferase, encoded by LF82_0985.

diethylphosphate degradation
- ethylphosphate + H2O → phosphate + ethanol in the cytosol. alkaline phosphatase, encoded by LF82_1656.

methiin metabolism
- 2-aminoprop-2-enoate + H2O → pyruvate + ammonium in the cytosol. 2-Aminoacrylate aminohydrolase, no gene assigned.

propanethial S-oxide biosynthesis
- 2-aminoprop-2-enoate + H2O → pyruvate + ammonium in the cytosol. 2-Aminoacrylate aminohydrolase, no gene assigned.

(Z)-phenylmethanethial S-oxide biosynthesis
- 2-aminoprop-2-enoate + H2O → pyruvate + ammonium in the cytosol. 2-Aminoacrylate aminohydrolase, no gene assigned.

alliin metabolism
- 2-aminoprop-2-enoate + H2O → pyruvate + ammonium in the cytosol. 2-Aminoacrylate aminohydrolase, no gene assigned.